One subsystem of AGORA2 Streptococcus pneumoniae SP19 BS75, a genome-scale metabolic model of Streptococcus pneumoniae SP19 BS75, version 2.01: 7 reactions and 7 genes.

reaction | equation | compartment | EC | gene rule | PMID
DCMP Deaminase | dCMP + Water + proton <=> dUMP + Ammonium | cytosol | 3.5.4.12 | CGSSP19BS75_RS13195 or CGSSP19BS75_RS14565 | -
Deoxycytidine Deaminase | Deoxycytidine + Water + proton => Deoxyuridine + Ammonium | cytosol | 3.5.4.5 | CGSSP19BS75_RS14110 | -
NAD dependent dihydoorotic acid dehydrogenase | (S)-dihydroorotate + Nicotinamide adenine dinucleotide => proton + Nicotinamide adenine dinucleotide - reduced + Orotate | cytosol | - | 406562.5.42_10.peg | -
DUTP Diphosphatase | dUTP + Water => dUMP + proton + Diphosphate | cytosol | 3.6.1.-, 3.6.1.23, 3.6.1.9 | CGSSP19BS75_RS15385 | -
Cytidine Deaminase | Cytidine + Water + proton => Ammonium + Uridine | cytosol | 3.5.4.5 | CGSSP19BS75_RS14110 | -
Pyrimidine-Nucleoside Phosphorylase (Uracil) | hydrogenphosphate + Uridine <=> alpha-D-Ribose 1-phosphate + uracil | cytosol | 2.4.2.2, 2.4.2.3 | CGSSP19BS75_RS14120 or CGSSP19BS75_RS15615 | -
pyrimidine nucleoside phosphorylase cytosine | cytosine + alpha-D-Ribose 1-phosphate <=> Cytidine + hydrogenphosphate | cytosol | 2.4.2.2 | CGSSP19BS75_RS14120 | -

Subsystem: Pyrimidine catabolism